Gut microbiome atlas model msp_0923: Valine, leucine and isoleucine degradation
Organism: Veillonella seminalis (metagenomic species pangenome msp_0923)
8 reactions.
The model file names no subsystems; reactions are grouped by the subsystem or pathway that their identifiers have in BiGG, VMH, KEGG or MetaCyc, so a group may be only a fragment of its pathway.

reaction | equation | compartment | EC | gene rule | PMID
rxn00602: (R)-2-Methyl-3-oxopropanoyl-CoA CoA-carbonylmutase | L-methylmalonyl-CoA <-> Succinyl-CoA | cytosol | 5.4.99.2 | - | -
rxn00806: L-Leucine:2-oxoglutarate aminotransferase | 2-Oxoglutarate + L-Leucine <-> L-Glutamate + 4MOP | cytosol | 2.6.1.42, 2.6.1.6, 2.6.1.67 | - | -
rxn00903: L-Valine:2-oxoglutarate aminotransferase | 2-Oxoglutarate + L-Valine <-> L-Glutamate + 3-Methyl-2-oxobutanoate | cytosol | 2.6.1.42, 2.6.1.6 | - | -
rxn01575: L-Isoleucine:2-oxoglutarate aminotransferase | 2-Oxoglutarate + L-Isoleucine <-> L-Glutamate + 3MOP | cytosol | 2.6.1.42 | - | -
rxn01355: Propanoyl-CoA:carbon-dioxide ligase (ADP-forming) | ATP + Propionyl-CoA + H2CO3 -> ADP + Phosphate + H+ + D-methylmalonyl-CoA | cytosol | 6.4.1.3 | - | -
rxn01996: (R)-2-Methyl-3-oxopropanoyl-CoA 2-epimerase | L-methylmalonyl-CoA <-> D-methylmalonyl-CoA | cytosol | 5.1.99.1 | - | -
rxn02866: 3-Methylbutanoyl-CoA:(acceptor) 2,3-oxidoreductase | FADH2 + Dimethylacryloyl-CoA -> FAD + Isovaleryl-CoA | cytosol | 1.3.99.3, 1.3.99.10 | - | -
rxn02889: 3-Methylcrotonoyl-CoA:carbon-dioxide ligase (ADP-forming) | ATP + H2CO3 + Dimethylacryloyl-CoA <-> ADP + Phosphate + H+ + 3-Methylglutaconyl-CoA | cytosol | 6.4.1.4 | - | -